One subsystem of KBase model GCF_000935025.1, a genome-scale metabolic model of Sphingomonas hengshuiensis: 4 reactions and 7 genes.
The model file names no subsystems; reactions are grouped by the subsystem or pathway that their identifiers have in BiGG, VMH, KEGG or MetaCyc, so a group may be only a fragment of its pathway.

1. ATP:D-tagatose-6-phosphate 1-phosphotransferase, EC 2.7.1.11, 2.7.1.144, 2.7.1.56
   ATP + D-Tagatose 6-phosphate <-> ADP + H+ + D-Tagatose 1,6-biphosphate  (cytosol)
   Genes: TS85_RS11285
   KEGG R03236

2. UDPglucose 4-epimerase, EC 5.1.3.2
   UDP-glucose <-> UDP-galactose  (cytosol)
   Genes: TS85_RS21730 and TS85_RS05440 and TS85_RS23695
   KEGG R00291

3. ATP:2-dehydro-3-deoxy-galactonokinase, EC 2.7.1.178, 2.7.1.58
   ATP + 2-Dehydro-3-deoxy-D-galactonate <-> ADP + H+ + 2-Dehydro-3-deoxy-D-galactonate 6-phosphate  (cytosol)
   Genes: TS85_RS12950 and TS85_RS03775
   KEGG R03387

4. 2-dehydro-3-deoxy-D-galactonate-6-phosphate D-glyceraldehyde-3-phosphate-lyase (pyruvate-forming), EC 4.1.2.21, 4.1.2.55
   2-Dehydro-3-deoxy-D-galactonate 6-phosphate <-> Pyruvate + Glyceraldehyde3-phosphate  (cytosol)
   Genes: TS85_RS12945
   KEGG R01064

Genes: TS85_RS11285, TS85_RS21730, TS85_RS05440, TS85_RS23695, TS85_RS12950, TS85_RS03775, TS85_RS12945

Subsystem: Galactose metabolism